Arnold2014_WT_Cntl_Loopless (HAHerrmann/FluxSamplingCol0Fum2): glutamate degradation
Organism: Arabidopsis thaliana
5 reactions and 12 genes.

1. Glu decarboxylase, EC 4.1.1.15
   H+, proton + Glutamate => CO2, carbon dioxide + GABA, 4-Aminobutyrate  (cytosol)
   Genes: 6*(GAD [AT5G17330] or GAD2 [AT1G65960] or GAD3 [AT2G02000] or GAD4 [AT2G02010] or GAD5 [AT3G17760]) Closed in the default model.

2. GABA transaminase, EC 2.6.1.19
   GABA, 4-Aminobutyrate + Pyruvate <=> Succinate semialdehyde + Alanine  (mitochondrion)
   Genes: 2*(POP2 [AT3G22200])

3. SCA-SeA dehydrogenase, EC 1.2.1.24
   H2O, water + Succinate semialdehyde + NAD+ => NADH + Succinate + 2 H+, proton  (mitochondrion)
   Genes: 4*(ALDH5F1 [AT1G79440]) Closed in the default model.

4. Glu dehydrogenase, EC 1.4.1.2
   H2O, water + Glutamate + NAD+ => H+, proton + NADH + alpha-Ketoglutarate, 2-Oxoglutarate + Ammonia  (mitochondrion)
   Genes: 6*(GDH1 [AT5G18170] or GDH2 [AT5G07440]) Closed in the default model.

5. GABA transaminase, EC 2.6.1.19
   GABA, 4-Aminobutyrate + alpha-Ketoglutarate, 2-Oxoglutarate => Succinate semialdehyde + Glutamate  (mitochondrion)
   Genes: 2*(POP2 [AT3G22200])